Cobalamin transport and metabolism - Streptomyces sp. CNQ-509
KEGG pathway strc04980
Organism: Streptomyces sp. CNQ-509 (Prokaryotes > Bacteria > Actinomycetota > Streptomyces)
Derived from the reference map by orthology, which does not show that the pathway is active here.
Class: Organismal Systems > Digestive system

[Interactions and regulation (reference wiring, genes placed by orthology)]
AA958_24940 [MMAB] activates Cob(II)alamin by binding.
Cobamide coenzyme activates AA958_33750 [MUT]/AA958_33755 [MUT].
Cobamide coenzyme binds AA958_25000 [MMAA]/AA958_33745 [MMAA].
AA958_25000 [MMAA]/AA958_33745 [MMAA] binds AA958_33750 [MUT]/AA958_33755 [MUT].

[Genes]
AA958_24940: Cob(I)yrinic acid a,c-diamide adenosyltransferase [K00798; EC 2.5.1.17]
AA958_25000: transporter [K07588; EC 3.6.5.-]
AA958_33745: protein kinase [K07588; EC 3.6.5.-]
AA958_33750: methylmalonyl-CoA mutase [K01847; EC 5.4.99.2]
AA958_33755: methylmalonyl-CoA mutase [K01847; EC 5.4.99.2]
AA958_04060: methionine synthase [K00548; EC 2.1.1.13]
